One subsystem of Halo_GEM_v1.2 (Halo-GEM), a genome-scale metabolic model of an organism that the file does not name: 8 reactions and 9 genes.

1. Tetrahydrofolate aminomethyltransferase, EC 2.1.2.10
   5,10-Methenyltetrahydrofolate + H2O → 5-Formyltetrahydrofolate + H+  (cytosol)
   Genes: TD01GL002593

2. Aminomethyltransferase, EC 2.1.2.10
   5-Formyltetrahydrofolate + H+ → 5,10-Methenyltetrahydrofolate + H2O  (cytosol)
   Genes: TD01GL000022

3. Methylenetetrahydrofolate dehydrogenase (NADP), EC 1.5.1.5
   5,10-Methylenetetrahydrofolate + NADP+ ⇌ 5,10-Methenyltetrahydrofolate + NADPH  (cytosol)
   Genes: TD01GL001900

4. Methenyltetrahydrofolate cyclohydrolase, EC 3.5.4.9
   5,10-Methenyltetrahydrofolate + H2O ⇌ 10-Formyltetrahydrofolate + H+  (cytosol)
   Genes: TD01GL001900

5. Formyltetrahydrofolate deformylase, EC 3.5.1.10
   10-Formyltetrahydrofolate + H2O → Formate + H+ + 5,6,7,8-Tetrahydrofolate  (cytosol)
   Genes: TD01GL001675

6. Formate-tetrahydrofolate ligase, EC 6.3.4.3
   ATP + Formate + 5,6,7,8-Tetrahydrofolate → 10-Formyltetrahydrofolate + ADP + Phosphate  (cytosol)

7. Glycine Cleavage System, EC 1.4.4.2, 1.8.1.4, 2.1.2.10
   Glycine + NAD+ + 5,6,7,8-Tetrahydrofolate → Ammonium + CO2 + 5,10-Methylenetetrahydrofolate + NADH  (cytosol)
   Genes: TD01GL001060 and TD01GL001915 and TD01GL001917 and TD01GL001918

8. 5,10-methylenetetrahydrofolate reductase (NADH), EC 1.5.1.20
   5,10-Methylenetetrahydrofolate + NADH + 2 H+ → 5-Methyltetrahydrofolate + NAD+  (cytosol)
   Genes: TD01GL000058

Genes: TD01GL002593, TD01GL000022, TD01GL001675, TD01GL001060, TD01GL001915, TD01GL001917, TD01GL001918, TD01GL000058, TD01GL001900

Subsystem: Folate Metabolism